D-Alanine metabolism in Catonella morbi ATCC 51271
Subsystem of 592026.3 (emmamglass/ProbioticsAndWomensHealth), a genome-scale metabolic model of Catonella morbi ATCC 51271. It holds 3 reactions and 5 genes.
The model file names no subsystems; reactions are grouped by the subsystem or pathway that their identifiers have in BiGG, VMH, KEGG or MetaCyc, so a group may be only a fragment of its pathway.
Gene identifiers with a prefix, such as adc:FOC79_06540, appear to be sequence matches in KEGG and can belong to other species.

reaction | equation | compartment | EC | gene rule | PMID
rxn38030_c: ALAR | L-Alanine ⇌ D-Alanine | cytosol | 5.1.1.1 | adc:FOC79_06540 or krh:KRH_06630 | -
rxn38070_c: ALAALAr | 2 D-Alanine + ATP → Ala-Ala + ADP + Phosphate + H+ | cytosol | 6.3.2.4 | adc:FOC79_02675 | -
rxn06227_c: D-Alanine:poly(ribitol phosphate) ligase (AMP-forming) | (Ribitol phosphate)n + ATP + D-Alanine ⇌ O-D-Alanyl-poly(ribitol phosphate) + PPi + AMP + H+ | cytosol | 6.1.1.13 | adc:FOC79_06385 or adc:FOC79_06395 | -

Genes: adc:FOC79_02675, adc:FOC79_06385, adc:FOC79_06395, adc:FOC79_06540, krh:KRH_06630